Histidine metabolism in Escherichia albertii KF1
Subsystem of AGORA 1.03 Escherichia albertii KF1, a genome-scale metabolic model of Escherichia albertii KF1. It holds 15 reactions and 13 genes.

- ATP + 5-Phospho-alpha-D-ribose 1-diphosphate => Diphosphate + 1-(5-Phosphoribosyl)-ATP in the cytosol. ATP phosphoribosyltransferase (EC 2.4.2.17), encoded by g.214925.CDS.4405.
- H2O + 1-(5-Phosphoribosyl)-ATP => H+ + Diphosphate + 1-(5-Phosphoribosyl)-AMP in the cytosol. phosphoribosyl-ATP pyrophosphatase (EC 3.6.1.31), encoded by g.214925.CDS.4667 and g.214925.CDS.4667.
- H2O + 1-(5-Phosphoribosyl)-AMP => 1-(5-Phosphoribosyl)-5-[(5-phosphoribosylamino)methylideneamino]imidazole-4-carboxamide in the cytosol. phosphoribosyl-AMP cyclohydrolase (EC 3.5.4.19), encoded by g.214925.CDS.4667 and g.214925.CDS.4667.
- 1-(5-Phosphoribosyl)-5-[(5-phosphoribosylamino)methylideneamino]imidazole-4-carboxamide <=> 5-[(5-phospho-1-deoxyribulos-1-ylamino)methylideneamino]-1-(5-phosphoribosyl)imidazole-4-carboxamide in the cytosol. 1-(5-phosphoribosyl)-5-[(5-phosphoribosylamino)methylideneamino)imidazole-4-carboxamide isomerase (EC 5.3.1.16), encoded by g.214925.CDS.4578.
- L-glutamine + 5-[(5-phospho-1-deoxyribulos-1-ylamino)methylideneamino]-1-(5-phosphoribosyl)imidazole-4-carboxamide => 5-Amino-1-(5-Phospho-D-ribosyl)imidazole-4-carboxamide + D-erythro-1-(Imidazol-4-yl)glycerol 3-phosphate + L-glutamate(1-) + H+ in the cytosol. Imidazole-glycerol-3-phosphate synthase (EC 2.4.2.-, 4.1.3.-, 4.3.2.), encoded by g.214925.CDS.4101 and g.214925.CDS.4361.
- D-erythro-1-(Imidazol-4-yl)glycerol 3-phosphate => H2O + 3-(Imidazol-4-yl)-2-oxopropyl phosphate in the cytosol. imidazoleglycerol-phosphate dehydratase (EC 4.2.1.19), encoded by g.214925.CDS.4231.
- 2-Oxoglutarate + L-Histidinol phosphate <=> L-glutamate(1-) + 3-(Imidazol-4-yl)-2-oxopropyl phosphate in the cytosol. Histidinol-phosphate aminotransferase (EC 2.6.1.9), encoded by unknown gene and g.214925.CDS.4138.
- N-Formimidoyl-L-glutamate + H2O + H+ => Formamide + L-glutamate(1-) in the cytosol. formimidoylglutamase (EC 3.5.3.8), encoded by g.214925.CDS.2528.
- H2O + L-Histidinol phosphate => L-Histidinol + phosphate in the cytosol. histidinol-phosphatase (EC 3.1.3.15), encoded by g.214925.CDS.4231.
- H2O + L-Histidinol + 2 NAD+ => 3 H+ + L-histidine + 2 NADH in the cytosol. histidinol dehydrogenase (EC 1.1.1.23), encoded by g.214925.CDS.4107.
- L-histidine => Ammonium + Urocanate in the cytosol. Histidase, encoded by g.214925.CDS.2408.
- H2O + Urocanate => 4-Imidazolone-5-propanoate in the cytosol. Urocanase (EC 4.2.1.49), encoded by g.214925.CDS.3758 or g.214925.CDS.2425.
- H+ + L-histidine => CO2 + histamium in the cytosol. Histidine Decarboxylase (EC 4.1.1.22, 4.1.1.28), encoded by g.214925.CDS.2248.
- L-Histidinol + NAD+ <=> H+ + L-Histidinal + NADH in the cytosol. L-histidinol:NAD+ oxidoreductase, encoded by g.214925.CDS.4107 or g.214925.CDS.4107.
- H2O + L-Histidinal + NAD+ => 2 H+ + L-histidine + NADH in the cytosol. L-histidinal:NAD+ oxidoreductase, encoded by g.214925.CDS.4107 or g.214925.CDS.4107.

Genes: g.214925.CDS.4405, g.214925.CDS.2528, g.214925.CDS.2408, g.214925.CDS.2248, g.214925.CDS.4107, g.214925.CDS.4231, g.214925.CDS.4138, g.214925.CDS.4101, g.214925.CDS.4361, g.214925.CDS.4667, g.214925.CDS.4578, g.214925.CDS.3758, g.214925.CDS.2425